One subsystem of Rectum.out.p_ctg.gfa.seq.fa.len.linear.fa.bin.313 (ParkinsonLab/ChickenGIT_modeling), a genome-scale metabolic model of an organism or community that the file does not name: 8 reactions and 7 genes.

reaction | equation | compartment | EC | gene rule | PMID
Phosphoenolpyruvate:UDP-N-acetyl-D-glucosamine 1-carboxyvinyl-transferase | Phosphoenolpyruvate + UDP-N-acetylglucosamine → Phosphate + UDP-N-acetylglucosamine enolpyruvate | cytosol | 2.5.1.7 | Rectum_out_p_ctg_gfa_seq_fa_len_linear_f_342588_341350 | -
UDP-N-acetylmuramate:NADP+ oxidoreductase | H+ + NADH + UDP-N-acetylglucosamine enolpyruvate → NAD + UDP-MurNAc | cytosol | 1.3.1.98, 1.1.1.158 | Rectum_out_p_ctg_gfa_seq_fa_len_linear_f_1147171_1148055 or Rectum_out_p_ctg_gfa_seq_fa_len_linear_f_359886_359065 | -
UDP-N-acetylmuramate:L-alanine ligase (ADP-forming) | ATP + L-Alanine + UDP-MurNAc → ADP + Phosphate + H+ + UDP-N-acetylmuramoyl-L-alanine | cytosol | 6.3.2.8 | Rectum_out_p_ctg_gfa_seq_fa_len_linear_f_1563070_1562048 | -
UDP-N-acetylmuramate:NADP+ oxidoreductase | H+ + NADPH + UDP-N-acetylglucosamine enolpyruvate → NADP + UDP-MurNAc | cytosol | 1.3.1.98, 1.1.1.158 | Rectum_out_p_ctg_gfa_seq_fa_len_linear_f_1147171_1148055 or Rectum_out_p_ctg_gfa_seq_fa_len_linear_f_359886_359065 | -
D-AlanineD-Alanine ligase (ADP-forming) | ATP + 2 D-Alanine → ADP + Phosphate + H+ + Ala-Ala | cytosol | 6.3.2.4 | Rectum_out_p_ctg_gfa_seq_fa_len_linear_f_1204686_1205750 | -
UDP-N-acetylmuramoyl-L-alanyl-D-glutamyl-L-lysine:alanyl-D-alanine ligase (ADP-forming) | ATP + Ala-Ala + UDP-N-acetylmuramoyl-L-alanyl-D-glutamyl-L-lysine → ADP + Phosphate + H+ + UDP-N-acetylmuramoyl-L-alanyl-D-glutamyl-L-lysyl-D-alanyl-D-alanine | cytosol | 6.3.2.10 | Rectum_out_p_ctg_gfa_seq_fa_len_linear_f_1203308_1204669 | -
UDP-N-acetylmuramoyl-L-alanyl-D-glutamyl-meso-2,6-diaminoheptanedioate:D-alanyl-D-alanine ligase(ADP-forming) | ATP + Ala-Ala + UDP-N-acetylmuramoyl-L-alanyl-D-gamma-glutamyl-meso-2-6-diaminopimelate → ADP + Phosphate + H+ + UDP-N-acetylmuramoyl-L-alanyl-D-glutamyl-6-carboxy-L-lysyl-D-alanyl- D-alanine | cytosol | 6.3.2.10 | Rectum_out_p_ctg_gfa_seq_fa_len_linear_f_1203308_1204669 | -
UDP-N-acetylmuramoyl-L-alanyl-D-glutamate:L-lysine gamma-ligase (ADP-forming) | ATP + L-Lysine + UDP-N-acetylmuramoyl-L-alanyl-D-glutamate → ADP + Phosphate + H+ + UDP-N-acetylmuramoyl-L-alanyl-D-glutamyl-L-lysine | cytosol | 6.3.2.7 | Rectum_out_p_ctg_gfa_seq_fa_len_linear_f_1491397_1489988 | -

Genes: Rectum_out_p_ctg_gfa_seq_fa_len_linear_f_342588_341350, Rectum_out_p_ctg_gfa_seq_fa_len_linear_f_1204686_1205750, Rectum_out_p_ctg_gfa_seq_fa_len_linear_f_1491397_1489988, Rectum_out_p_ctg_gfa_seq_fa_len_linear_f_1147171_1148055, Rectum_out_p_ctg_gfa_seq_fa_len_linear_f_359886_359065, Rectum_out_p_ctg_gfa_seq_fa_len_linear_f_1563070_1562048, Rectum_out_p_ctg_gfa_seq_fa_len_linear_f_1203308_1204669

Subsystem: UDP-N-acetylmuramoyl-pentapeptide biosynthesis II (lysine-containing)